Lipopolysaccharide Biosynthesis / Recycling in Streptomyces pristinaespiralis
Subsystem of KBase model GCF_001278075.1, a genome-scale metabolic model of Streptomyces pristinaespiralis. It holds 10 reactions.
The model file names no subsystems; reactions are grouped by the subsystem or pathway that their identifiers have in BiGG, VMH, KEGG or MetaCyc, so a group may be only a fragment of its pathway.

reaction | equation | compartment | EC | gene rule | PMID
rxn08708_c0: LPS heptose kinase I (LPS core synthesis) | ATP + heptosyl-heptosyl-kdo2-lipidA -> ADP + 4 H+ + phospho-heptosyl-heptosyl-kdo2-lipidA | cytosol | - | - | -
rxn08712_c0: heptosyltransferase III (LPS core synthesis) | ADP-L-glycero-D-manno-heptose + phospho-heptosyl-heptosyl-kdo2-lipidA -> ADP + heptosyl-phospho-heptosyl-heptosyl-kdo2-lipidA | cytosol | - | - | -
rxn08709_c0: LPS heptose kinase II (LPS core synthesis) | ATP + heptosyl-phospho-heptosyl-heptosyl-kdo2-lipidA -> ADP + H+ + phospho-heptosyl-phospho-heptosyl-heptosyl-kdo2-lipidA | cytosol | - | - | -
rxn08954_c0: 3-deoxy-D-manno-octulosonic acid transferase III (LPS core biosynthesis) | CMP-KDO + phospho-heptosyl-phospho-heptosyl-heptosyl-kdo2-lipidA -> CMP + H+ + kdo-phospho-heptosyl-phospho-heptosyl-heptosyl-kdo2-lipidA | cytosol | - | - | -
rxn09225_c0: rhamnosyltransferase I (LPS core biosynthesis) | 4 H+ + dTDP-rhamnose + kdo-phospho-heptosyl-phospho-heptosyl-heptosyl-kdo2-lipidA -> dTDP + inner core oligosaccharide lipid A | cytosol | - | - | -
rxn08618_c0: glucosyltransferase I (LPS core synthesis) | UDP-glucose + inner core oligosaccharide lipid A -> UDP + 4 H+ + glucosyl-inner core oligosaccharide lipid A | cytosol | - | - | -
rxn08583_c0: galactosyltransferase I (LPS core synthesis) | UDP-glucose + glucosyl-inner core oligosaccharide lipid A -> UDP + galactosyl-glucosyl-inner core oligosaccharide lipid A | cytosol | - | - | -
rxn08619_c0: glucosyltransferase II (LPS core synthesis) | UDP-glucose + galactosyl-glucosyl-inner core oligosaccharide lipid A -> UDP + glucosyl-galactosyl-glucosyl-inner core oligosaccharide lipid A | cytosol | - | - | -
rxn08620_c0: glucosyltransferase III (LPS core synthesis) | UDP-glucose + glucosyl-galactosyl-glucosyl-inner core oligosaccharide lipid A -> UDP + glucosyl-glucosyl-galactosyl-glucosyl-inner core oligosaccharide lipid A | cytosol | - | - | -
rxn08713_c0: heptosyltransferase IV (LPS core synthesis) | ADP-L-glycero-D-manno-heptose + glucosyl-glucosyl-galactosyl-glucosyl-inner core oligosaccharide lipid A -> ADP + core oligosaccharide lipid A | cytosol | - | - | -